L-methionine salvage from L-homocysteine in Serinicoccus marinus
Subsystem of Serinicoccus-marinus (paromita98/RECONSTRUCTION-OF-GENOME-SCALE-METABOLIC-MODEL), a genome-scale metabolic model of Serinicoccus marinus. It holds 3 reactions and 2 genes.

reaction | equation | compartment | EC | gene rule | PMID
rxn00693_c0: 5-Methyltetrahydrofolate:L-homocysteine S-methyltransferase | Homocysteine + 5-Methyltetrahydrofolate => L-Methionine + Tetrahydrofolate | cytosol | 2.1.1.13 | NZ_CP043808_1_2792669_2796247 | -
rxn02028_c0: Trimethylaminoacetate:L-homosysteine S-methyltransferase | Homocysteine + BET => L-Methionine + Dimethylglycine | cytosol | 2.1.1.5 | NZ_CP043808_1_3291624_3290617 | -
rxn16206_c0: 5-methyltetrahydropteroyltri-L-glutamate:L-selenohomocysteine Se-methyltransferase | 5-Methyltetrahydropteroyltri-L-glutamate + Selenohomocysteine <=> Tetrahydropteroyltri-L-glutamate + Selenomethionine | cytosol | 2.1.1.13 | NZ_CP043808_1_2792669_2796247 | -

Genes: NZ_CP043808_1_2792669_2796247, NZ_CP043808_1_3291624_3290617